Carnitine shuttle (mitochondrial) in Homo sapiens (part 1 of 3)
Subsystem of ecModel_batch (SysBioChalmers/EnzymeConstrained_humanModels), a genome-scale metabolic model of Homo sapiens. It holds 427 reactions and 6 genes.

reaction | equation | compartment | EC | gene rule | PMID
HMR_0160 | L-carnitine [cytosol] + O-butanoylcarnitine [mitochondria] → L-carnitine [mitochondria] + O-butanoylcarnitine [cytosol] | several | - | SLC25A20 | -
HMR_0162 | L-carnitine [mitochondria] + L-octanoylcarnitine [cytosol] → L-carnitine [cytosol] + L-octanoylcarnitine [mitochondria] | several | - | SLC25A20 | -
HMR_2596 | L-carnitine [cytosol] + O-propanoylcarnitine [mitochondria] → L-carnitine [mitochondria] + O-propanoylcarnitine [cytosol] | several | - | SLC25A20 or SLC25A29 | -
HMR_2592 | L-carnitine [mitochondria] + O-acetylcarnitine [cytosol] → L-carnitine [cytosol] + O-acetylcarnitine [mitochondria] | several | - | SLC25A20 or SLC25A29 | -
HMR_2603: HMR 2603 | dodecanoylcarnitine [mitochondria] + L-carnitine [cytosol] → dodecanoylcarnitine [cytosol] + L-carnitine [mitochondria] | several | - | SLC25A20 or SLC25A29 or SLC22A4 | -
HMR_2603_REV: (reversible) | dodecanoylcarnitine [cytosol] + L-carnitine [mitochondria] → dodecanoylcarnitine [mitochondria] + L-carnitine [cytosol] | several | - | SLC25A20 or SLC25A29 or SLC22A4 | -
arm_HMR_2604: (arm) | CoA + dodecanoylcarnitine → pmet_HMR_2604 | mitochondria | - | CRAT or CPT2 | -
HMR_2604No1: (No1) | 7.215e-06 prot_P43155 [extracellular] + pmet_HMR_2604 [mitochondria] → lauroyl-CoA [mitochondria] + L-carnitine [mitochondria] | several | - | CRAT | -
arm_HMR_2604_REV: (reversible) (arm) | lauroyl-CoA + L-carnitine → pmet_HMR_2604_REV | mitochondria | - | CRAT or CPT2 | -
HMR_2604_REVNo1: (reversible) (No1) | 7.215e-06 prot_P43155 [extracellular] + pmet_HMR_2604_REV [mitochondria] → CoA [mitochondria] + dodecanoylcarnitine [mitochondria] | several | - | CRAT | -
HMR_2604_REVNo2: (reversible) (No2) | 0.0057438 prot_P23786 [extracellular] + pmet_HMR_2604_REV [mitochondria] → CoA [mitochondria] + dodecanoylcarnitine [mitochondria] | several | - | CPT2 | -
HMR_2600 | L-carnitine [mitochondria] + malonyl-carnitin [cytosol] → L-carnitine [cytosol] + malonyl-carnitin [mitochondria] | several | - | SLC25A20 or SLC25A29 or SLC22A4 | -
HMR_2606 | L-carnitine [cytosol] + tridecanoylcarnitine [mitochondria] → L-carnitine [mitochondria] + tridecanoylcarnitine [cytosol] | several | - | SLC25A20 or SLC25A29 or SLC22A4 | -
HMR_2667: HMR 2667 | (9E)-octadecenoylcarnitine [cytosol] + L-carnitine [mitochondria] → (9E)-octadecenoylcarnitine [mitochondria] + L-carnitine [cytosol] | several | - | SLC25A20 or SLC25A29 or SLC22A4 | -
HMR_2667_REV: (reversible) | (9E)-octadecenoylcarnitine [mitochondria] + L-carnitine [cytosol] → (9E)-octadecenoylcarnitine [cytosol] + L-carnitine [mitochondria] | several | - | SLC25A20 or SLC25A29 or SLC22A4 | -
HMR_2673: HMR 2673 | (6Z,9Z)-octadecadienoylcarnitine [cytosol] + L-carnitine [mitochondria] → (6Z,9Z)-octadecadienoylcarnitine [mitochondria] + L-carnitine [cytosol] | several | - | SLC25A20 or SLC25A29 or SLC22A4 | -
HMR_2673_REV: (reversible) | (6Z,9Z)-octadecadienoylcarnitine [mitochondria] + L-carnitine [cytosol] → (6Z,9Z)-octadecadienoylcarnitine [cytosol] + L-carnitine [mitochondria] | several | - | SLC25A20 or SLC25A29 or SLC22A4 | -
HMR_2691: HMR 2691 | (8Z,11Z)-eicosadienoylcarnitine [cytosol] + L-carnitine [mitochondria] → (8Z,11Z)-eicosadienoylcarnitine [mitochondria] + L-carnitine [cytosol] | several | - | SLC25A20 or SLC25A29 or SLC22A4 | -
HMR_2691_REV: (reversible) | (8Z,11Z)-eicosadienoylcarnitine [mitochondria] + L-carnitine [cytosol] → (8Z,11Z)-eicosadienoylcarnitine [cytosol] + L-carnitine [mitochondria] | several | - | SLC25A20 or SLC25A29 or SLC22A4 | -
HMR_2695: HMR 2695 | (5Z,8Z,11Z)-eicosatrienoylcarnitine [cytosol] + L-carnitine [mitochondria] → (5Z,8Z,11Z)-eicosatrienoylcarnitine [mitochondria] + L-carnitine [cytosol] | several | - | SLC25A20 or SLC25A29 or SLC22A4 | -
HMR_2695_REV: (reversible) | (5Z,8Z,11Z)-eicosatrienoylcarnitine [mitochondria] + L-carnitine [cytosol] → (5Z,8Z,11Z)-eicosatrienoylcarnitine [cytosol] + L-carnitine [mitochondria] | several | - | SLC25A20 or SLC25A29 or SLC22A4 | -
HMR_2715: HMR 2715 | (6Z,9Z,12Z,15Z)-octadecatetraenoylcarnitine [cytosol] + L-carnitine [mitochondria] → (6Z,9Z,12Z,15Z)-octadecatetraenoylcarnitine [mitochondria] + L-carnitine [cytosol] | several | - | SLC25A20 or SLC25A29 or SLC22A4 | -
HMR_2715_REV: (reversible) | (6Z,9Z,12Z,15Z)-octadecatetraenoylcarnitine [mitochondria] + L-carnitine [cytosol] → (6Z,9Z,12Z,15Z)-octadecatetraenoylcarnitine [cytosol] + L-carnitine [mitochondria] | several | - | SLC25A20 or SLC25A29 or SLC22A4 | -
HMR_2718: HMR 2718 | (8Z,11Z,14Z,17Z)-eicosatetraenoylcarnitine [cytosol] + L-carnitine [mitochondria] → (8Z,11Z,14Z,17Z)-eicosatetraenoylcarnitine [mitochondria] + L-carnitine [cytosol] | several | - | SLC25A20 or SLC25A29 or SLC22A4 | -
HMR_2718_REV: (reversible) | (8Z,11Z,14Z,17Z)-eicosatetraenoylcarnitine [mitochondria] + L-carnitine [cytosol] → (8Z,11Z,14Z,17Z)-eicosatetraenoylcarnitine [cytosol] + L-carnitine [mitochondria] | several | - | SLC25A20 or SLC25A29 or SLC22A4 | -
HMR_2722: HMR 2722 | (5Z,8Z,11Z,14Z,17Z)-eicosapentaenoylcarnitine [cytosol] + L-carnitine [mitochondria] → (5Z,8Z,11Z,14Z,17Z)-eicosapentaenoylcarnitine [mitochondria] + L-carnitine [cytosol] | several | - | SLC25A20 or SLC25A29 or SLC22A4 | -
HMR_2722_REV: (reversible) | (5Z,8Z,11Z,14Z,17Z)-eicosapentaenoylcarnitine [mitochondria] + L-carnitine [cytosol] → (5Z,8Z,11Z,14Z,17Z)-eicosapentaenoylcarnitine [cytosol] + L-carnitine [mitochondria] | several | - | SLC25A20 or SLC25A29 or SLC22A4 | -
HMR_2727: HMR 2727 | (7Z,10Z,13Z,16Z,19Z)-docosapentaenoylcarnitine [cytosol] + L-carnitine [mitochondria] → (7Z,10Z,13Z,16Z,19Z)-docosapentaenoylcarnitine [mitochondria] + L-carnitine [cytosol] | several | - | SLC25A20 or SLC25A29 or SLC22A4 | -
HMR_2727_REV: (reversible) | (7Z,10Z,13Z,16Z,19Z)-docosapentaenoylcarnitine [mitochondria] + L-carnitine [cytosol] → (7Z,10Z,13Z,16Z,19Z)-docosapentaenoylcarnitine [cytosol] + L-carnitine [mitochondria] | several | - | SLC25A20 or SLC25A29 or SLC22A4 | -
HMR_2734: HMR 2734 | (11Z,14Z,17Z)-eicosatrienoylcarnitine [cytosol] + L-carnitine [mitochondria] → (11Z,14Z,17Z)-eicosatrienoylcarnitine [mitochondria] + L-carnitine [cytosol] | several | - | SLC25A20 or SLC25A29 or SLC22A4 | -
HMR_2734_REV: (reversible) | (11Z,14Z,17Z)-eicosatrienoylcarnitine [mitochondria] + L-carnitine [cytosol] → (11Z,14Z,17Z)-eicosatrienoylcarnitine [cytosol] + L-carnitine [mitochondria] | several | - | SLC25A20 or SLC25A29 or SLC22A4 | -
HMR_2737: HMR 2737 | 13,16,19-docosatrienoylcarnitine [cytosol] + L-carnitine [mitochondria] → 13,16,19-docosatrienoylcarnitine [mitochondria] + L-carnitine [cytosol] | several | - | SLC25A20 or SLC25A29 or SLC22A4 | -
HMR_2737_REV: (reversible) | 13,16,19-docosatrienoylcarnitine [mitochondria] + L-carnitine [cytosol] → 13,16,19-docosatrienoylcarnitine [cytosol] + L-carnitine [mitochondria] | several | - | SLC25A20 or SLC25A29 or SLC22A4 | -
HMR_2740: HMR 2740 | 10,13,16,19-docosatetraenoylcarnitine [cytosol] + L-carnitine [mitochondria] → 10,13,16,19-docosatetraenoylcarnitine [mitochondria] + L-carnitine [cytosol] | several | - | SLC25A20 or SLC25A29 or SLC22A4 | -
HMR_2740_REV: (reversible) | 10,13,16,19-docosatetraenoylcarnitine [mitochondria] + L-carnitine [cytosol] → 10,13,16,19-docosatetraenoylcarnitine [cytosol] + L-carnitine [mitochondria] | several | - | SLC25A20 or SLC25A29 or SLC22A4 | -
HMR_2764: HMR 2764 | (4Z,7Z,10Z,13Z,16Z)-docosapentaenoylcarnitine [cytosol] + L-carnitine [mitochondria] → (4Z,7Z,10Z,13Z,16Z)-docosapentaenoylcarnitine [mitochondria] + L-carnitine [cytosol] | several | - | SLC25A20 or SLC25A29 or SLC22A4 | -
HMR_2764_REV: (reversible) | (4Z,7Z,10Z,13Z,16Z)-docosapentaenoylcarnitine [mitochondria] + L-carnitine [cytosol] → (4Z,7Z,10Z,13Z,16Z)-docosapentaenoylcarnitine [cytosol] + L-carnitine [mitochondria] | several | - | SLC25A20 or SLC25A29 or SLC22A4 | -
HMR_2772: HMR 2772 | (13Z,16Z)-docosadienoylcarnitine [cytosol] + L-carnitine [mitochondria] → (13Z,16Z)-docosadienoylcarnitine [mitochondria] + L-carnitine [cytosol] | several | - | SLC25A20 or SLC25A29 or SLC22A4 | -
HMR_2772_REV: (reversible) | (13Z,16Z)-docosadienoylcarnitine [mitochondria] + L-carnitine [cytosol] → (13Z,16Z)-docosadienoylcarnitine [cytosol] + L-carnitine [mitochondria] | several | - | SLC25A20 or SLC25A29 or SLC22A4 | -
HMR_2775: HMR 2775 | 10,13,16-docosatrienoylcarnitine [cytosol] + L-carnitine [mitochondria] → 10,13,16-docosatrienoylcarnitine [mitochondria] + L-carnitine [cytosol] | several | - | SLC25A20 or SLC25A29 or SLC22A4 | -
HMR_2775_REV: (reversible) | 10,13,16-docosatrienoylcarnitine [mitochondria] + L-carnitine [cytosol] → 10,13,16-docosatrienoylcarnitine [cytosol] + L-carnitine [mitochondria] | several | - | SLC25A20 or SLC25A29 or SLC22A4 | -
HMR_3519 | 4(R),8-dimethyl-nonanoyl-CoA + L-carnitine → 4,8-dimethylnonanoylcarnitine + CoA | mitochondria | - | - | -
HMR_3519_REV: (reversible) | 4,8-dimethylnonanoylcarnitine + CoA → 4(R),8-dimethyl-nonanoyl-CoA + L-carnitine | mitochondria | - | - | -
HMR_3520: HMR 3520 | 4,8-dimethylnonanoylcarnitine [cytosol] + L-carnitine [mitochondria] → 4,8-dimethylnonanoylcarnitine [mitochondria] + L-carnitine [cytosol] | several | - | - | -
HMR_3520_REV: (reversible) | 4,8-dimethylnonanoylcarnitine [mitochondria] + L-carnitine [cytosol] → 4,8-dimethylnonanoylcarnitine [cytosol] + L-carnitine [mitochondria] | several | - | - | -
HMR_0160_REV: (reversible) | L-carnitine [mitochondria] + O-butanoylcarnitine [cytosol] → L-carnitine [cytosol] + O-butanoylcarnitine [mitochondria] | several | - | SLC25A20 | -
HMR_2609: HMR 2609 | L-carnitine [cytosol] + tetradecanoylcarnitine [mitochondria] → L-carnitine [mitochondria] + tetradecanoylcarnitine [cytosol] | several | - | SLC25A20 or SLC25A29 or SLC22A4 | -
HMR_2596_REV: (reversible) | L-carnitine [mitochondria] + O-propanoylcarnitine [cytosol] → L-carnitine [cytosol] + O-propanoylcarnitine [mitochondria] | several | - | SLC25A20 or SLC25A29 | -
HMR_2612 | L-carnitine [cytosol] + tetradecenoylcarnitine(5) [mitochondria] → L-carnitine [mitochondria] + tetradecenoylcarnitine(5) [cytosol] | several | - | SLC25A20 or SLC25A29 or SLC22A4 | -
HMR_2606_REV: (reversible) | L-carnitine [mitochondria] + tridecanoylcarnitine [cytosol] → L-carnitine [cytosol] + tridecanoylcarnitine [mitochondria] | several | - | SLC25A20 or SLC25A29 or SLC22A4 | -
HMR_2616 | L-carnitine [cytosol] + tetradecenoylcarnitine(7) [mitochondria] → L-carnitine [mitochondria] + tetradecenoylcarnitine(7) [cytosol] | several | - | SLC25A20 or SLC25A29 or SLC22A4 | -
HMR_2609_REV: (reversible) | L-carnitine [mitochondria] + tetradecanoylcarnitine [cytosol] → L-carnitine [cytosol] + tetradecanoylcarnitine [mitochondria] | several | - | SLC25A20 or SLC25A29 or SLC22A4 | -
HMR_2621: HMR 2621 | L-carnitine [cytosol] + tetradecenoylcarnitine(9) [mitochondria] → L-carnitine [mitochondria] + tetradecenoylcarnitine(9) [cytosol] | several | - | SLC25A20 or SLC25A29 or SLC22A4 | -
HMR_2612_REV: (reversible) | L-carnitine [mitochondria] + tetradecenoylcarnitine(5) [cytosol] → L-carnitine [cytosol] + tetradecenoylcarnitine(5) [mitochondria] | several | - | SLC25A20 or SLC25A29 or SLC22A4 | -
HMR_2624: HMR 2624 | L-carnitine [cytosol] + pentadecanoylcarnitine [mitochondria] → L-carnitine [mitochondria] + pentadecanoylcarnitine [cytosol] | several | - | SLC25A20 or SLC25A29 or SLC22A4 | -
HMR_2616_REV: (reversible) | L-carnitine [mitochondria] + tetradecenoylcarnitine(7) [cytosol] → L-carnitine [cytosol] + tetradecenoylcarnitine(7) [mitochondria] | several | - | SLC25A20 or SLC25A29 or SLC22A4 | -
HMR_2629 | L-carnitine [cytosol] + L-palmitoylcarnitine [mitochondria] → L-carnitine [mitochondria] + L-palmitoylcarnitine [cytosol] | several | - | SLC25A20 or SLC25A29 or SLC22A4 | -
HMR_2621_REV: (reversible) | L-carnitine [mitochondria] + tetradecenoylcarnitine(9) [cytosol] → L-carnitine [cytosol] + tetradecenoylcarnitine(9) [mitochondria] | several | - | SLC25A20 or SLC25A29 or SLC22A4 | -
HMR_2634: HMR 2634 | hexadecenoylcarnitine(9) [mitochondria] + L-carnitine [cytosol] → hexadecenoylcarnitine(9) [cytosol] + L-carnitine [mitochondria] | several | - | SLC25A20 or SLC25A29 or SLC22A4 | -
HMR_2634_REV: (reversible) | hexadecenoylcarnitine(9) [cytosol] + L-carnitine [mitochondria] → hexadecenoylcarnitine(9) [mitochondria] + L-carnitine [cytosol] | several | - | SLC25A20 or SLC25A29 or SLC22A4 | -
arm_HMR_2635_REV: (reversible) (arm) | CoA + hexadecenoylcarnitine(9) → pmet_HMR_2635_REV | mitochondria | - | CRAT or CPT2 | -
HMR_2635_REVNo1: (reversible) (No1) | 7.215e-06 prot_P43155 [extracellular] + pmet_HMR_2635_REV [mitochondria] → 7-hexadecenoyl-CoA [mitochondria] + L-carnitine [mitochondria] | several | - | CRAT | -
arm_HMR_2635: (arm) | 7-hexadecenoyl-CoA + L-carnitine → pmet_HMR_2635 | mitochondria | - | CRAT or CPT2 | -
HMR_2635No1: (No1) | 7.215e-06 prot_P43155 [extracellular] + pmet_HMR_2635 [mitochondria] → CoA [mitochondria] + hexadecenoylcarnitine(9) [mitochondria] | several | - | CRAT | -
HMR_2635No2: (No2) | 0.0057438 prot_P23786 [extracellular] + pmet_HMR_2635 [mitochondria] → CoA [mitochondria] + hexadecenoylcarnitine(9) [mitochondria] | several | - | CPT2 | -
HMR_2624_REV: (reversible) | L-carnitine [mitochondria] + pentadecanoylcarnitine [cytosol] → L-carnitine [cytosol] + pentadecanoylcarnitine [mitochondria] | several | - | SLC25A20 or SLC25A29 or SLC22A4 | -
HMR_2638 | L-carnitine [cytosol] + palmitoleoyl-carnitine [mitochondria] → L-carnitine [mitochondria] + palmitoleoyl-carnitine [cytosol] | several | - | SLC25A20 or SLC25A29 or SLC22A4 | -
HMR_2629_REV: (reversible) | L-carnitine [mitochondria] + L-palmitoylcarnitine [cytosol] → L-carnitine [cytosol] + L-palmitoylcarnitine [mitochondria] | several | - | SLC25A20 or SLC25A29 or SLC22A4 | -
HMR_2644: HMR 2644 | heptadecanoylcarnitine [mitochondria] + L-carnitine [cytosol] → heptadecanoylcarnitine [cytosol] + L-carnitine [mitochondria] | several | - | SLC25A20 or SLC25A29 or SLC22A4 | -
HMR_2644_REV: (reversible) | heptadecanoylcarnitine [cytosol] + L-carnitine [mitochondria] → heptadecanoylcarnitine [mitochondria] + L-carnitine [cytosol] | several | - | SLC25A20 or SLC25A29 or SLC22A4 | -
arm_HMR_2646: (arm) | CoA + heptadecanoylcarnitine → pmet_HMR_2646 | mitochondria | - | CRAT or CPT2 | -
HMR_2646No1: (No1) | 7.215e-06 prot_P43155 [extracellular] + pmet_HMR_2646 [mitochondria] → heptadecanoyl-CoA [mitochondria] + L-carnitine [mitochondria] | several | - | CRAT | -
arm_HMR_2646_REV: (reversible) (arm) | heptadecanoyl-CoA + L-carnitine → pmet_HMR_2646_REV | mitochondria | - | CRAT or CPT2 | -
HMR_2646_REVNo1: (reversible) (No1) | 7.215e-06 prot_P43155 [extracellular] + pmet_HMR_2646_REV [mitochondria] → CoA [mitochondria] + heptadecanoylcarnitine [mitochondria] | several | - | CRAT | -
HMR_2646_REVNo2: (reversible) (No2) | 0.0057438 prot_P23786 [extracellular] + pmet_HMR_2646_REV [mitochondria] → CoA [mitochondria] + heptadecanoylcarnitine [mitochondria] | several | - | CPT2 | -
HMR_2638_REV: (reversible) | L-carnitine [mitochondria] + palmitoleoyl-carnitine [cytosol] → L-carnitine [cytosol] + palmitoleoyl-carnitine [mitochondria] | several | - | SLC25A20 or SLC25A29 or SLC22A4 | -
HMR_2649: HMR 2649 | heptadecenoylcarnitine(7) [mitochondria] + L-carnitine [cytosol] → heptadecenoylcarnitine(7) [cytosol] + L-carnitine [mitochondria] | several | - | SLC25A20 or SLC25A29 or SLC22A4 | -
HMR_2649_REV: (reversible) | heptadecenoylcarnitine(7) [cytosol] + L-carnitine [mitochondria] → heptadecenoylcarnitine(7) [mitochondria] + L-carnitine [cytosol] | several | - | SLC25A20 or SLC25A29 or SLC22A4 | -
arm_HMR_2650_REV: (reversible) (arm) | CoA + heptadecenoylcarnitine(7) → pmet_HMR_2650_REV | mitochondria | - | CRAT or CPT2 | -
HMR_2650_REVNo1: (reversible) (No1) | 7.215e-06 prot_P43155 [extracellular] + pmet_HMR_2650_REV [mitochondria] → (10Z)-heptadecenoyl-CoA [mitochondria] + L-carnitine [mitochondria] | several | - | CRAT | -
arm_HMR_2650: (arm) | (10Z)-heptadecenoyl-CoA + L-carnitine → pmet_HMR_2650 | mitochondria | - | CRAT or CPT2 | -
HMR_2650No1: (No1) | 7.215e-06 prot_P43155 [extracellular] + pmet_HMR_2650 [mitochondria] → CoA [mitochondria] + heptadecenoylcarnitine(7) [mitochondria] | several | - | CRAT | -
HMR_2650No2: (No2) | 0.0057438 prot_P23786 [extracellular] + pmet_HMR_2650 [mitochondria] → CoA [mitochondria] + heptadecenoylcarnitine(7) [mitochondria] | several | - | CPT2 | -
HMR_2652_REV: (reversible) | heptadecenoylcarnitine(8) [cytosol] + L-carnitine [mitochondria] → heptadecenoylcarnitine(8) [mitochondria] + L-carnitine [cytosol] | several | - | SLC25A20 or SLC25A29 or SLC22A4 | -
HMR_2652: HMR 2652 | heptadecenoylcarnitine(8) [mitochondria] + L-carnitine [cytosol] → heptadecenoylcarnitine(8) [cytosol] + L-carnitine [mitochondria] | several | - | SLC25A20 or SLC25A29 or SLC22A4 | -
HMR_2655_REV: (reversible) | L-carnitine [mitochondria] + stearoylcarnitine [cytosol] → L-carnitine [cytosol] + stearoylcarnitine [mitochondria] | several | - | SLC25A20 or SLC25A29 or SLC22A4 | -
HMR_2655 | L-carnitine [cytosol] + stearoylcarnitine [mitochondria] → L-carnitine [mitochondria] + stearoylcarnitine [cytosol] | several | - | SLC25A20 or SLC25A29 or SLC22A4 | -
HMR_2658_REV: (reversible) | L-carnitine [mitochondria] + octadecenoylcarnitine(5) [cytosol] → L-carnitine [cytosol] + octadecenoylcarnitine(5) [mitochondria] | several | - | SLC25A20 or SLC25A29 or SLC22A4 | -
HMR_2658 | L-carnitine [cytosol] + octadecenoylcarnitine(5) [mitochondria] → L-carnitine [mitochondria] + octadecenoylcarnitine(5) [cytosol] | several | - | SLC25A20 or SLC25A29 or SLC22A4 | -
HMR_2661_REV: (reversible) | L-carnitine [mitochondria] + octadecenoylcarnitine(7) [cytosol] → L-carnitine [cytosol] + octadecenoylcarnitine(7) [mitochondria] | several | - | SLC25A20 or SLC25A29 or SLC22A4 | -
HMR_2661: HMR 2661 | L-carnitine [cytosol] + octadecenoylcarnitine(7) [mitochondria] → L-carnitine [mitochondria] + octadecenoylcarnitine(7) [cytosol] | several | - | SLC25A20 or SLC25A29 or SLC22A4 | -
HMR_2664_REV: (reversible) | L-carnitine [mitochondria] + L-oleoylcarnitine [cytosol] → L-carnitine [cytosol] + L-oleoylcarnitine [mitochondria] | several | - | SLC25A20 or SLC25A29 or SLC22A4 | -
HMR_2664 | L-carnitine [cytosol] + L-oleoylcarnitine [mitochondria] → L-carnitine [mitochondria] + L-oleoylcarnitine [cytosol] | several | - | SLC25A20 or SLC25A29 or SLC22A4 | -
HMR_2670_REV: (reversible) | L-carnitine [mitochondria] + octadecenoylcarnitine(11) [cytosol] → L-carnitine [cytosol] + octadecenoylcarnitine(11) [mitochondria] | several | - | SLC25A20 or SLC25A29 or SLC22A4 | -
HMR_2670: HMR 2670 | L-carnitine [cytosol] + octadecenoylcarnitine(11) [mitochondria] → L-carnitine [mitochondria] + octadecenoylcarnitine(11) [cytosol] | several | - | SLC25A20 or SLC25A29 or SLC22A4 | -
HMR_2676_REV: (reversible) | L-carnitine [mitochondria] + nonadecanoylcarnitine [cytosol] → L-carnitine [cytosol] + nonadecanoylcarnitine [mitochondria] | several | - | SLC25A20 or SLC25A29 or SLC22A4 | -
HMR_2676: HMR 2676 | L-carnitine [cytosol] + nonadecanoylcarnitine [mitochondria] → L-carnitine [mitochondria] + nonadecanoylcarnitine [cytosol] | several | - | SLC25A20 or SLC25A29 or SLC22A4 | -
HMR_2679_REV: (reversible) | eicosanoylcarnitine [cytosol] + L-carnitine [mitochondria] → eicosanoylcarnitine [mitochondria] + L-carnitine [cytosol] | several | - | SLC25A20 or SLC25A29 or SLC22A4 | -
HMR_2679: HMR 2679 | eicosanoylcarnitine [mitochondria] + L-carnitine [cytosol] → eicosanoylcarnitine [cytosol] + L-carnitine [mitochondria] | several | - | SLC25A20 or SLC25A29 or SLC22A4 | -
HMR_2682_REV: (reversible) | eicosenoylcarnitine(7) [cytosol] + L-carnitine [mitochondria] → eicosenoylcarnitine(7) [mitochondria] + L-carnitine [cytosol] | several | - | SLC25A20 or SLC25A29 or SLC22A4 | -
HMR_2682: HMR 2682 | eicosenoylcarnitine(7) [mitochondria] + L-carnitine [cytosol] → eicosenoylcarnitine(7) [cytosol] + L-carnitine [mitochondria] | several | - | SLC25A20 or SLC25A29 or SLC22A4 | -
HMR_2685_REV: (reversible) | eicosenoylcarnitine(9) [cytosol] + L-carnitine [mitochondria] → eicosenoylcarnitine(9) [mitochondria] + L-carnitine [cytosol] | several | - | SLC25A20 or SLC25A29 or SLC22A4 | -
HMR_2685: HMR 2685 | eicosenoylcarnitine(9) [mitochondria] + L-carnitine [cytosol] → eicosenoylcarnitine(9) [cytosol] + L-carnitine [mitochondria] | several | - | SLC25A20 or SLC25A29 or SLC22A4 | -
HMR_2688_REV: (reversible) | eicosenoylcarnitine(11) [cytosol] + L-carnitine [mitochondria] → eicosenoylcarnitine(11) [mitochondria] + L-carnitine [cytosol] | several | - | SLC25A20 or SLC25A29 or SLC22A4 | -
HMR_2688: HMR 2688 | eicosenoylcarnitine(11) [mitochondria] + L-carnitine [cytosol] → eicosenoylcarnitine(11) [cytosol] + L-carnitine [mitochondria] | several | - | SLC25A20 or SLC25A29 or SLC22A4 | -
HMR_2700_REV: (reversible) | heneicosanoylcarnitine [cytosol] + L-carnitine [mitochondria] → heneicosanoylcarnitine [mitochondria] + L-carnitine [cytosol] | several | - | SLC25A20 or SLC25A29 or SLC22A4 | -
HMR_2700: HMR 2700 | heneicosanoylcarnitine [mitochondria] + L-carnitine [cytosol] → heneicosanoylcarnitine [cytosol] + L-carnitine [mitochondria] | several | - | SLC25A20 or SLC25A29 or SLC22A4 | -
HMR_2703_REV: (reversible) | docosanoylcarnitine [cytosol] + L-carnitine [mitochondria] → docosanoylcarnitine [mitochondria] + L-carnitine [cytosol] | several | - | SLC25A20 or SLC25A29 or SLC22A4 | -
HMR_2703: HMR 2703 | docosanoylcarnitine [mitochondria] + L-carnitine [cytosol] → docosanoylcarnitine [cytosol] + L-carnitine [mitochondria] | several | - | SLC25A20 or SLC25A29 or SLC22A4 | -
HMR_2706_REV: (reversible) | docosenoylcarnitine [cytosol] + L-carnitine [mitochondria] → docosenoylcarnitine [mitochondria] + L-carnitine [cytosol] | several | - | SLC25A20 or SLC25A29 or SLC22A4 | -
HMR_2706: HMR 2706 | docosenoylcarnitine [mitochondria] + L-carnitine [cytosol] → docosenoylcarnitine [cytosol] + L-carnitine [mitochondria] | several | - | SLC25A20 or SLC25A29 or SLC22A4 | -
HMR_2709_REV: (reversible) | docosenoylcarnitine(11) [cytosol] + L-carnitine [mitochondria] → docosenoylcarnitine(11) [mitochondria] + L-carnitine [cytosol] | several | - | SLC25A20 or SLC25A29 or SLC22A4 | -
HMR_2709: HMR 2709 | docosenoylcarnitine(11) [mitochondria] + L-carnitine [cytosol] → docosenoylcarnitine(11) [cytosol] + L-carnitine [mitochondria] | several | - | SLC25A20 or SLC25A29 or SLC22A4 | -
HMR_2712_REV: (reversible) | L-carnitine [mitochondria] + octadecatrienoylcarnitine [cytosol] → L-carnitine [cytosol] + octadecatrienoylcarnitine [mitochondria] | several | - | SLC25A20 or SLC25A29 or SLC22A4 | -
HMR_2712: HMR 2712 | L-carnitine [cytosol] + octadecatrienoylcarnitine [mitochondria] → L-carnitine [mitochondria] + octadecatrienoylcarnitine [cytosol] | several | - | SLC25A20 or SLC25A29 or SLC22A4 | -
HMR_2731_REV: (reversible) | docosahexaenoylcarnitine [cytosol] + L-carnitine [mitochondria] → docosahexaenoylcarnitine [mitochondria] + L-carnitine [cytosol] | several | - | SLC25A20 or SLC25A29 or SLC22A4 | -
HMR_2731: HMR 2731 | docosahexaenoylcarnitine [mitochondria] + L-carnitine [cytosol] → docosahexaenoylcarnitine [cytosol] + L-carnitine [mitochondria] | several | - | SLC25A20 or SLC25A29 or SLC22A4 | -
HMR_2744_REV: (reversible) | L-carnitine [mitochondria] + linoleic-carnitine [cytosol] → L-carnitine [cytosol] + linoleic-carnitine [mitochondria] | several | - | SLC25A20 or SLC25A29 or SLC22A4 | -
HMR_2744 | L-carnitine [cytosol] + linoleic-carnitine [mitochondria] → L-carnitine [mitochondria] + linoleic-carnitine [cytosol] | several | - | SLC25A20 or SLC25A29 or SLC22A4 | -
HMR_2748_REV: (reversible) | gamma-linolenoylcarnitine [cytosol] + L-carnitine [mitochondria] → gamma-linolenoylcarnitine [mitochondria] + L-carnitine [cytosol] | several | - | SLC25A20 or SLC25A29 or SLC22A4 | -
HMR_2748 | gamma-linolenoylcarnitine [mitochondria] + L-carnitine [cytosol] → gamma-linolenoylcarnitine [cytosol] + L-carnitine [mitochondria] | several | - | SLC25A20 or SLC25A29 or SLC22A4 | -
HMR_2753_REV: (reversible) | eicosatrienoylcarnitine [cytosol] + L-carnitine [mitochondria] → eicosatrienoylcarnitine [mitochondria] + L-carnitine [cytosol] | several | - | SLC25A20 or SLC25A29 or SLC22A4 | -
HMR_2753: HMR 2753 | eicosatrienoylcarnitine [mitochondria] + L-carnitine [cytosol] → eicosatrienoylcarnitine [cytosol] + L-carnitine [mitochondria] | several | - | SLC25A20 or SLC25A29 or SLC22A4 | -
HMR_2757_REV: (reversible) | arachidonyl-carnitine [cytosol] + L-carnitine [mitochondria] → arachidonyl-carnitine [mitochondria] + L-carnitine [cytosol] | several | - | SLC25A20 or SLC25A29 or SLC22A4 | -
HMR_2757: HMR 2757 | arachidonyl-carnitine [mitochondria] + L-carnitine [cytosol] → arachidonyl-carnitine [cytosol] + L-carnitine [mitochondria] | several | - | SLC25A20 or SLC25A29 or SLC22A4 | -
HMR_2760_REV: (reversible) | L-carnitine [mitochondria] + ocosatetraenoylcarnitine [cytosol] → L-carnitine [cytosol] + ocosatetraenoylcarnitine [mitochondria] | several | - | SLC25A20 or SLC25A29 or SLC22A4 | -
HMR_2760: HMR 2760 | L-carnitine [cytosol] + ocosatetraenoylcarnitine [mitochondria] → L-carnitine [mitochondria] + ocosatetraenoylcarnitine [cytosol] | several | - | SLC25A20 or SLC25A29 or SLC22A4 | -
HMR_2769_REV: (reversible) | eicosadienoylcarnitine [cytosol] + L-carnitine [mitochondria] → eicosadienoylcarnitine [mitochondria] + L-carnitine [cytosol] | several | - | SLC25A20 or SLC25A29 or SLC22A4 | -